Path2Models BMID000000140850: Starch and sucrose metabolism
Organism: Sulfolobus islandicus (strain L.D.8.5 / Lassen #2)
16 reactions and 16 genes.
The model assigns no subsystems; reactions are grouped by the KEGG pathway of their KEGG reaction, so a group may be only a fragment of its pathway. Arrows are two-way because the pipeline did not curate directions.

1. alpha-D-Glucose 6-phosphate ketol-isomerase, EC 5.3.1.9
   beta-D-fructofuranose 6-phosphate(2-) <-> alpha-D-glucose 6-phosphate(2-)  (intracellular)
   Genes: LD85_0093

2. alpha-D-Glucose 1-phosphate 1,6-phosphomutase, EC 5.4.2.10, 5.4.2.2, 5.4.2.5, 5.4.2.6, 5.4.2.8
   alpha-D-glucose 6-phosphate(2-) <-> alpha-D-glucose 1-phosphate(2-)  (intracellular)
   Genes: LD85_2187 or MetaCyc_GHS5_2194_MONOMER

3. UTP:alpha-D-glucose-1-phosphate uridylyltransferase, EC 2.7.7.9
   H(+) + diphosphate(3-) + UDP-D-glucose(2-) <-> H(+) + UTP (3-) + alpha-D-glucose 1-phosphate(2-)  (intracellular)
   Genes: LD85_1085

4. 1,4-alpha-D-Glucan:orthophosphate alpha-D-glucosyltransferase, EC 2.4.1.1
   linear maltodextrin + alpha-D-glucose 1-phosphate(2-) <-> starch + phosphate  (intracellular)
   Genes: LD85_0427

5. 1,4-alpha-D-Glucan glucanohydrolase, EC 3.2.1.1
   starch <-> starch + H2O  (intracellular)
   Genes: LD85_1345

6. R09995
   alpha,alpha-trehalose <-> starch  (intracellular)
   Genes: LD85_0436 or LD85_0437 or LD85_0438

7. beta-D-glucuronoside glucuronosohydrolase, EC 3.2.1.31
   acceptor beta-D-glucuronoside + H2O <-> D-glucopyranuronate + a primary alcohol  (intracellular)
   Genes: LD85_2610

8. D-Glucoside glucohydrolase, EC 3.2.1.21
   H2O + D-glucoside <-> a primary alcohol + alpha-D-glucose  (intracellular)
   Genes: LD85_2613

9. sucrose alpha-glucohydrolase, EC 3.2.1.20, 3.2.1.21, 3.2.1.22, 3.2.1.26, 3.2.1.48
   sucrose + H2O <-> beta-D-fructofuranose + alpha-D-glucose  (intracellular)
   Genes: LD85_2594

10. maltose glucohydrolase, EC 3.2.1.20
   maltose + H2O <-> 2 alpha-D-glucose  (intracellular)
   Genes: LD85_2594

11. UDP-glucose:NAD+ 6-oxidoreductase, EC 1.1.1.22
   H2O + UDP-D-glucose(2-) + 2 NAD(+) <-> 3 H(+) + 2 NADH(2-) + UDP-alpha-D-glucuronate(3-)  (intracellular)
   Genes: LD85_1086 or MetaCyc_GHS5_1061_MONOMER

12. cellobiose glucohydrolase, EC 3.2.1.21
   H2O + cellobiose <-> 2 beta-D-glucose  (intracellular)
   Genes: LD85_2613

13. 1,4-beta-D-Glucan glucohydrolase, EC 3.2.1.21
   H2O + Cellulose <-> beta-D-glucose + Cellulose  (intracellular)
   Genes: LD85_2613

14. ADP-glucose: D-glucose 1-alpha-D-glucosyltransferase, EC 2.4.1.245
   H(+) + alpha,alpha-trehalose + ADP <-> D-glucopyranose + ADP-D-glucose  (intracellular)
   Genes: LD85_3027

15. ADP-glucose:1,4-alpha-D-glucan 4-alpha-D-glucosyltransferase, EC 2.4.1.21
   linear maltodextrin + ADP <-> ADP-D-glucose + linear maltodextrin  (intracellular)
   Genes: LD85_1346

16. 1,4-alpha-D-Glucan:1,4-alpha-D-glucan 4-alpha-D-glycosyltransferase, EC 2.4.1.25
   maltose <-> D-glucopyranose + linear maltodextrin  (intracellular)
   Genes: LD85_2594